One subsystem of AGORA2 Klebsiella pneumoniae subsp pneumoniae KPNIH22, a genome-scale metabolic model of Klebsiella pneumoniae subsp pneumoniae KPNIH22, version 2.01: 137 reactions and 22 genes.
Reactions are grouped by the subsystem they have in other AGORA2 strains.

1. acyl-CoA dehydrogenase (hexanoyl-CoA), EC 1.3.99.3
   FAD + Hexanoyl-CoA (n-C6:0CoA) <=> FADH2 + trans-Hex-2-enoyl-CoA  (cytoplasm)
   Genes: KPNIH22_RS23795 or KPNIH22_RS23785 or WP_004151338.1

2. acyl-CoA dehydrogenase (octanoyl-CoA), EC 1.3.3.6, 1.3.8.7, 1.3.8.8
   FAD + Octanoyl-CoA (n-C8:0CoA) <=> FADH2 + trans-Oct-2-enoyl-CoA  (cytoplasm)
   Genes: KPNIH22_RS23785 or WP_004151338.1 or KPNIH22_RS23795

3. 3-hydroxyacyl-CoA dehydratase (3-hydroxyoctanoyl-CoA), EC 4.2.1.17
   (S)-3-Hydroxyoctanoyl-CoA <=> H2O + trans-Oct-2-enoyl-CoA  (cytoplasm)
   Genes: KPNIH22_RS27775 or KPNIH22_RS08145

4. acyl-CoA dehydrogenase (decanoyl-CoA), EC 1.3.99.3
   Decanoyl-CoA (n-C10:0CoA) + FAD <=> trans-Dec-2-enoyl-CoA + FADH2  (cytoplasm)
   Genes: KPNIH22_RS23785 or WP_004151338.1 or KPNIH22_RS23795

5. 3-hydroxyacyl-CoA dehydratase (3-hydroxydecanoyl-CoA), EC 4.2.1.17
   (S)-3-Hydroxydecanoyl-CoA <=> trans-Dec-2-enoyl-CoA + H2O  (cytoplasm)
   Genes: KPNIH22_RS27775 or KPNIH22_RS08145

6. acyl-CoA dehydrogenase (dodecanoyl-CoA), EC 1.3.3.6, 1.3.8.7, 1.3.8.8
   Dodecanoyl-CoA (n-C12:0CoA) + FAD <=> trans-Dodec-2-enoyl-CoA + FADH2  (cytoplasm)
   Genes: KPNIH22_RS23795 or WP_004151338.1 or KPNIH22_RS23785

7. 3-hydroxyacyl-CoA dehydratase (3-hydroxydodecanoyl-CoA), EC 4.2.1.17
   (S)-3-Hydroxydodecanoyl-CoA <=> trans-Dodec-2-enoyl-CoA + H2O  (cytoplasm)
   Genes: KPNIH22_RS08145 or KPNIH22_RS27775

8. 10-methyl-trans-undec-2-enoyl-ACPNAD+ oxidoreductase (A-specific), EC 1.3.1.9
   10-methyl-trans-undec-2-enoyl-ACP + H+ + NADH => 10-methyl-undecanoyl-ACP + NAD+  (cytoplasm)
   Genes: KPNIH22_RS10400

9. 10-methyl-undecanoyl-ACPmalonyl-[acyl-carrier-protein] C-acyltransferase (decarboxylating), EC 2.3.1.41
   10-methyl-undecanoyl-ACP + H+ + Malonyl-[acyl-carrier protein] => 12-methyl-3-oxo-tridecanoyl-ACP + acyl carrier protein + CO2  (cytoplasm)
   Genes: (KPNIH22_RS09710 or KPNIH22_RS11075) and KPNIH22_RS09690

10. 12-methyl-3-oxo-tridecanoyl-ACPNADP+ oxidoreductase, EC 1.1.1.100
   12-methyl-3-oxo-tridecanoyl-ACP + H+ + NADPH <=> 12-methyl-3-hydroxy-tridecanoyl-ACP + NADP+  (cytoplasm)
   Genes: KPNIH22_RS17670 or KPNIH22_RS09700 or KPNIH22_RS22460 or KPNIH22_RS09010 or KPNIH22_RS13685

11. Fatty-acyl-ACP synthase (n-C14:0ACP), reversed
   acyl carrier protein + CO2 + H2O + Myristoyl-ACP (n-C14:0ACP) + 2 NADP+ => Dodecanoyl-ACP (n-C12:0ACP) + 3 H+ + Malonyl-[acyl-carrier protein] + 2 NADPH  (cytoplasm)

12. 3-oxoacyl-[acyl-carrier-protein] synthase (n-C14:0), EC 2.3.1.41
   Dodecanoyl-ACP (n-C12:0ACP) + H+ + Malonyl-[acyl-carrier protein] => 3-Oxotetradecanoyl-[acyl-carrier protein] + acyl carrier protein + CO2  (cytoplasm)
   Genes: ((KPNIH22_RS09710 or KPNIH22_RS11075) and KPNIH22_RS09690) or KPNIH22_RS27725

13. 3-oxoacyl-[acyl-carrier-protein] reductase (n-C14:0), EC 1.1.1.100
   3-Oxotetradecanoyl-[acyl-carrier protein] + H+ + NADPH <=> (R)-3-Hydroxytetradecanoyl-[acyl-carrier protein] + NADP+  (cytoplasm)
   Genes: KPNIH22_RS17670 or KPNIH22_RS09700 or KPNIH22_RS09010 or KPNIH22_RS22460 or KPNIH22_RS13685

14. 3-hydroxyacyl-[acyl-carrier-protein] dehydratase (n-C14:0), EC 4.2.1.59
   (R)-3-Hydroxytetradecanoyl-[acyl-carrier protein] => H2O + trans-Tetradec-2-enoyl-[acyl-carrier protein]  (cytoplasm)

15. enoyl-[acyl-carrier-protein] reductase (NADH) (n-C14:0), EC 1.3.1.9
   H+ + NADH + trans-Tetradec-2-enoyl-[acyl-carrier protein] => Myristoyl-ACP (n-C14:0ACP) + NAD+  (cytoplasm)
   Genes: KPNIH22_RS10400

16. 3-oxoacyl-[acyl-carrier-protein] synthase (n-C16:0), EC 2.3.1.41
   H+ + Malonyl-[acyl-carrier protein] + Myristoyl-ACP (n-C14:0ACP) => 3-Oxohexadecanoyl-[acyl-carrier protein] + acyl carrier protein + CO2  (cytoplasm)
   Genes: ((KPNIH22_RS11075 or KPNIH22_RS09710) and KPNIH22_RS09690) or KPNIH22_RS27725

17. 3-oxoacyl-[acyl-carrier-protein] reductase (n-C16:0), EC 1.1.1.100
   3-Oxohexadecanoyl-[acyl-carrier protein] + H+ + NADPH <=> R-3-hydroxypalmitoyl-[acyl-carrier protein] + NADP+  (cytoplasm)
   Genes: KPNIH22_RS09700 or KPNIH22_RS17670 or KPNIH22_RS13685 or KPNIH22_RS22460 or KPNIH22_RS09010

18. 3-oxoacyl-[acyl-carrier-protein] synthase (n-C10:0), EC 2.3.1.41
   H+ + Malonyl-[acyl-carrier protein] + Octanoyl-ACP (n-C8:0ACP) => 3-Oxodecanoyl-[acyl-carrier protein] + acyl carrier protein + CO2  (cytoplasm)
   Genes: ((KPNIH22_RS09710 or KPNIH22_RS11075) and KPNIH22_RS09690) or KPNIH22_RS27725

19. 3-oxoacyl-[acyl-carrier-protein] reductase (n-C10:0), EC 1.1.1.100
   3-Oxodecanoyl-[acyl-carrier protein] + H+ + NADPH <=> (R)-3-Hydroxydecanoyl-[acyl-carrier protein] + NADP+  (cytoplasm)
   Genes: KPNIH22_RS09010 or KPNIH22_RS22460 or KPNIH22_RS13685 or KPNIH22_RS17670 or KPNIH22_RS09700

20. 3-hydroxyacyl-[acyl-carrier-protein] dehydratase (n-C10:0), EC 4.2.1.59
   (R)-3-Hydroxydecanoyl-[acyl-carrier protein] => H2O + trans-Dec-2-enoyl-[acyl-carrier protein]  (cytoplasm)

21. enoyl-[acyl-carrier-protein] reductase (NADH) (n-C10:0), EC 1.3.1.9
   H+ + NADH + trans-Dec-2-enoyl-[acyl-carrier protein] => Decanoyl-ACP (n-C10:0ACP) + NAD+  (cytoplasm)
   Genes: KPNIH22_RS10400

22. 3-oxoacyl-[acyl-carrier-protein] synthase (n-C12:0), EC 2.3.1.41
   Decanoyl-ACP (n-C10:0ACP) + H+ + Malonyl-[acyl-carrier protein] => 3-Oxododecanoyl-[acyl-carrier protein] + acyl carrier protein + CO2  (cytoplasm)
   Genes: (KPNIH22_RS09690 and (KPNIH22_RS11075 or KPNIH22_RS09710)) or KPNIH22_RS27725

23. 3-oxoacyl-[acyl-carrier-protein] reductase (n-C12:0), EC 1.1.1.100
   3-Oxododecanoyl-[acyl-carrier protein] + H+ + NADPH <=> (R)-3-Hydroxydodecanoyl-[acyl-carrier protein] + NADP+  (cytoplasm)
   Genes: KPNIH22_RS22460 or KPNIH22_RS09010 or KPNIH22_RS13685 or KPNIH22_RS17670 or KPNIH22_RS09700

24. 3-hydroxyacyl-[acyl-carrier-protein] dehydratase (n-C12:0), EC 4.2.1.59
   (R)-3-Hydroxydodecanoyl-[acyl-carrier protein] => H2O + trans-Dodec-2-enoyl-[acyl-carrier protein]  (cytoplasm)

25. enoyl-[acyl-carrier-protein] reductase (NADH) (n-C12:0), EC 1.3.1.9
   H+ + NADH + trans-Dodec-2-enoyl-[acyl-carrier protein] => Dodecanoyl-ACP (n-C12:0ACP) + NAD+  (cytoplasm)
   Genes: KPNIH22_RS10400

26. 10-methyl-dodecanoyl-ACPmalonyl-[acyl-carrier-protein] C-acyltransferase (decarboxylating), EC 2.3.1.41
   10-methyl-dodecanoyl-ACP + H+ + Malonyl-[acyl-carrier protein] => 12-methyl-3-oxo-tetra-decanoyl-ACP + acyl carrier protein + CO2  (cytoplasm)
   Genes: KPNIH22_RS09690 and (KPNIH22_RS11075 or KPNIH22_RS09710)

27. 12-methyl-3-oxo-tetra-decanoyl-ACPNADP+ oxidoreductase, EC 1.1.1.100
   12-methyl-3-oxo-tetra-decanoyl-ACP + H+ + NADPH <=> 12-methyl-3-hydroxy-tetra-decanoyl-ACP + NADP+  (cytoplasm)
   Genes: KPNIH22_RS22460 or KPNIH22_RS09010 or KPNIH22_RS13685 or KPNIH22_RS17670 or KPNIH22_RS09700

28. 12-methyl-3-hydroxy-tetra-decanoyl-ACP hydro-lyase, EC 4.2.1.59
   12-methyl-3-hydroxy-tetra-decanoyl-ACP => 12-methyl-trans-tetra-dec-2-enoyl-ACP + H2O  (cytoplasm)

29. 12-methyl-trans-tetra-dec-2-enoyl-ACPNAD+ oxidoreductase (A-specific), EC 1.3.1.9
   12-methyl-trans-tetra-dec-2-enoyl-ACP + H+ + NADH => 12-methyl-tetra-decanoyl-ACP + NAD+  (cytoplasm)
   Genes: KPNIH22_RS10400

30. 12-methyl-tetra-decanoyl-ACPmalonyl-[acyl-carrier-protein] C-acyltransferase (decarboxylating), EC 2.3.1.41
   12-methyl-tetra-decanoyl-ACP + H+ + Malonyl-[acyl-carrier protein] => 14-methyl-3-oxo-hexa-decanoyl-ACP + acyl carrier protein + CO2  (cytoplasm)
   Genes: KPNIH22_RS09690 and (KPNIH22_RS11075 or KPNIH22_RS09710)

31. 14-methyl-3-oxo-hexa-decanoyl-ACPNADP+ oxidoreductase, EC 1.1.1.100
   14-methyl-3-oxo-hexa-decanoyl-ACP + H+ + NADPH <=> 14-methyl-3-hydroxy-hexa-decanoyl-ACP + NADP+  (cytoplasm)
   Genes: KPNIH22_RS09700 or KPNIH22_RS17670 or KPNIH22_RS13685 or KPNIH22_RS09010 or KPNIH22_RS22460

32. 14-methyl-3-hydroxy-hexa-decanoyl-ACP hydro-lyase, EC 4.2.1.59
   14-methyl-3-hydroxy-hexa-decanoyl-ACP => 14-methyl-trans-hexa-dec-2-enoyl-ACP + H2O  (cytoplasm)

33. 14-methyl-trans-hexa-dec-2-enoyl-ACPNAD+ oxidoreductase (A-specific), EC 1.3.1.9
   14-methyl-trans-hexa-dec-2-enoyl-ACP + H+ + NADH => 14-methyl-hexa-decanoyl-ACP + NAD+  (cytoplasm)
   Genes: KPNIH22_RS10400

34. 11-methyl-dodecanoyl-ACPmalonyl-[acyl-carrier-protein] C-acyltransferase (decarboxylating), EC 2.3.1.41
   11-methyl-dodecanoyl-ACP + H+ + Malonyl-[acyl-carrier protein] => 13-methyl-3-oxo-tetra-decanoyl-ACP + acyl carrier protein + CO2  (cytoplasm)
   Genes: KPNIH22_RS09690 and (KPNIH22_RS09710 or KPNIH22_RS11075)

35. 13-methyl-3-oxo-tetra-decanoyl-ACPNADP+ oxidoreductase, EC 1.1.1.100
   13-methyl-3-oxo-tetra-decanoyl-ACP + H+ + NADPH <=> 13-methyl-3-hydroxy-tetra-decanoyl-ACP + NADP+  (cytoplasm)
   Genes: KPNIH22_RS22460 or KPNIH22_RS09010 or KPNIH22_RS13685 or KPNIH22_RS17670 or KPNIH22_RS09700

36. 13-methyl-3-hydroxy-tetra-decanoyl-ACP hydro-lyase, EC 4.2.1.59
   13-methyl-3-hydroxy-tetra-decanoyl-ACP => 13-methyl-trans-tetra-dec-2-enoyl-ACP + H2O  (cytoplasm)

37. 13-methyl-trans-tetra-dec-2-enoyl-ACPNAD+ oxidoreductase (A-specific), EC 1.3.1.9
   13-methyl-trans-tetra-dec-2-enoyl-ACP + H+ + NADH => 13-methyl-tetra-decanoyl-ACP + NAD+  (cytoplasm)
   Genes: KPNIH22_RS10400

38. 13-methyl-tetra-decanoyl-ACPmalonyl-[acyl-carrier-protein] C-acyltransferase (decarboxylating), EC 2.3.1.41
   13-methyl-tetra-decanoyl-ACP + H+ + Malonyl-[acyl-carrier protein] => 15-methyl-3-oxo-hexa-decanoyl-ACP + acyl carrier protein + CO2  (cytoplasm)
   Genes: KPNIH22_RS09690 and (KPNIH22_RS11075 or KPNIH22_RS09710)

39. 15-methyl-3-oxo-hexa-decanoyl-ACPNADP+ oxidoreductase, EC 1.1.1.100
   15-methyl-3-oxo-hexa-decanoyl-ACP + H+ + NADPH <=> 15-methyl-3-hydroxy-hexa-decanoyl-ACP + NADP+  (cytoplasm)
   Genes: KPNIH22_RS17670 or KPNIH22_RS09700 or KPNIH22_RS09010 or KPNIH22_RS22460 or KPNIH22_RS13685

40. 15-methyl-3-hydroxy-hexa-decanoyl-ACP hydro-lyase, EC 4.2.1.59
   15-methyl-3-hydroxy-hexa-decanoyl-ACP => 15-methyl-trans-hexa-dec-2-enoyl-ACP + H2O  (cytoplasm)

41. 15-methyl-trans-hexa-dec-2-enoyl-ACPNAD+ oxidoreductase (A-specific), EC 1.3.1.9
   15-methyl-trans-hexa-dec-2-enoyl-ACP + H+ + NADH => 15-methyl-hexa-decanoyl-ACP + NAD+  (cytoplasm)
   Genes: KPNIH22_RS10400

42. 12-methyl-tridecanoyl-ACPmalonyl-[acyl-carrier-protein] C-acyltransferase (decarboxylating), EC 2.3.1.41
   12-methyl-tridecanoyl-ACP + H+ + Malonyl-[acyl-carrier protein] => 14-methyl-3-oxo-pentadecanoyl-ACP + acyl carrier protein + CO2  (cytoplasm)
   Genes: (KPNIH22_RS11075 or KPNIH22_RS09710) and KPNIH22_RS09690

43. 14-methyl-3-oxo-pentadecanoyl-ACPNADP+ oxidoreductase, EC 1.1.1.100
   14-methyl-3-oxo-pentadecanoyl-ACP + H+ + NADPH <=> 14-methyl-3-hydroxy-pentadecanoyl-ACP + NADP+  (cytoplasm)
   Genes: KPNIH22_RS17670 or KPNIH22_RS09700 or KPNIH22_RS09010 or KPNIH22_RS22460 or KPNIH22_RS13685

44. 3-oxoacyl-[acyl-carrier-protein] synthase (n-C18:0), EC 2.3.1.41
   H+ + Malonyl-[acyl-carrier protein] + Palmitoyl-ACP (n-C16:0ACP) => 3-Oxooctadecanoyl-[acyl-carrier protein] + acyl carrier protein + CO2  (cytoplasm)
   Genes: KPNIH22_RS09690 and (KPNIH22_RS09710 or KPNIH22_RS11075)

45. 3-oxoacyl-[acyl-carrier-protein] reductase (n-C18:0), EC 1.1.1.100
   3-Oxooctadecanoyl-[acyl-carrier protein] + H+ + NADPH <=> (R)-3-Hydroxyoctadecanoyl-[acyl-carrier protein] + NADP+  (cytoplasm)
   Genes: KPNIH22_RS22460 or KPNIH22_RS09010 or KPNIH22_RS13685 or KPNIH22_RS17670 or KPNIH22_RS09700

46. 3-hydroxyacyl-[acyl-carrier-protein] dehydratase (n-C18:0), EC 4.2.1.59
   (R)-3-Hydroxyoctadecanoyl-[acyl-carrier protein] => H2O + trans-octadec-2-enoyl-[acyl-carrier protein]  (cytoplasm)

47. enoyl-[acyl-carrier-protein] reductase (NADH) (n-C18:0), EC 1.3.1.9
   H+ + NADH + trans-octadec-2-enoyl-[acyl-carrier protein] => NAD+ + Octadecanoyl-ACP (n-C18:0ACP)  (cytoplasm)
   Genes: KPNIH22_RS10400

48. 2-methylpropionyl-ACPmalonyl-[acyl-carrier-protein] C-acyltransferase (decarboxylating), EC 2.3.1.41
   2-methylpropionyl-ACP,isobutyryl-ACP + H+ + Malonyl-[acyl-carrier protein] => 4-methyl-3-oxo-pentanoyl-ACP + acyl carrier protein + CO2  (cytoplasm)
   Genes: KPNIH22_RS09690 and (KPNIH22_RS09710 or KPNIH22_RS11075)

49. 4-methyl-3-oxo-pentanoyl-ACPNADP+ oxidoreductase, EC 1.1.1.100
   4-methyl-3-oxo-pentanoyl-ACP + H+ + NADPH <=> 4-methyl-3-hydroxy-pentanoyl-ACP + NADP+  (cytoplasm)
   Genes: KPNIH22_RS09700 or KPNIH22_RS17670 or KPNIH22_RS13685 or KPNIH22_RS09010 or KPNIH22_RS22460

50. 3-methylbutanoyl-ACPmalonyl-[acyl-carrier-protein] C-acyltransferase (decarboxylating), EC 2.3.1.41
   3-methylbutanoyl-ACP,isovaleryl-ACP + H+ + Malonyl-[acyl-carrier protein] => 5-methyl-3-oxo-hexanoyl-ACP + acyl carrier protein + CO2  (cytoplasm)
   Genes: (KPNIH22_RS09710 or KPNIH22_RS11075) and KPNIH22_RS09690

51. 5-methyl-3-oxo-hexanoyl-ACPNADP+ oxidoreductase, EC 1.1.1.100
   5-methyl-3-oxo-hexanoyl-ACP + H+ + NADPH <=> 5-methyl-3-hydroxy-hexanoyl-ACP + NADP+  (cytoplasm)
   Genes: KPNIH22_RS17670 or KPNIH22_RS09700 or KPNIH22_RS09010 or KPNIH22_RS22460 or KPNIH22_RS13685

52. 5-methyl-3-hydroxy-hexanoyl-ACP hydro-lyase, EC 4.2.1.59
   5-methyl-3-hydroxy-hexanoyl-ACP => 5-methyl-trans-hex-2-enoyl-ACP + H2O  (cytoplasm)

53. 5-methyl-trans-hex-2-enoyl-ACPNAD+ oxidoreductase (A-specific), EC 1.3.1.9
   5-methyl-trans-hex-2-enoyl-ACP + H+ + NADH => 5-methyl-hexanoyl-ACP + NAD+  (cytoplasm)
   Genes: KPNIH22_RS10400

54. 5-methyl-hexanoyl-ACPmalonyl-[acyl-carrier-protein] C-acyltransferase (decarboxylating), EC 2.3.1.41
   5-methyl-hexanoyl-ACP + H+ + Malonyl-[acyl-carrier protein] => 7-methyl-3-oxo-octanoyl-ACP + acyl carrier protein + CO2  (cytoplasm)
   Genes: (KPNIH22_RS09710 or KPNIH22_RS11075) and KPNIH22_RS09690

55. 7-methyl-3-oxo-octanoyl-ACPNADP+ oxidoreductase, EC 1.1.1.100
   7-methyl-3-oxo-octanoyl-ACP + H+ + NADPH <=> 7-methyl-3-hydroxy-octanoyl-ACP + NADP+  (cytoplasm)
   Genes: KPNIH22_RS09700 or KPNIH22_RS17670 or KPNIH22_RS13685 or KPNIH22_RS22460 or KPNIH22_RS09010

56. 7-methyl-3-hydroxy-octanoyl-ACP hydro-lyase, EC 4.2.1.59
   7-methyl-3-hydroxy-octanoyl-ACP => 7-methyl-trans-oct-2-enoyl-ACP + H2O  (cytoplasm)

57. 7-methyl-trans-oct-2-enoyl-ACPNAD+ oxidoreductase (A-specific), EC 1.3.1.9
   7-methyl-trans-oct-2-enoyl-ACP + H+ + NADH => 7-methyl-octanoyl-ACP + NAD+  (cytoplasm)
   Genes: KPNIH22_RS10400

58. 7-methyl-octanoyl-ACPmalonyl-[acyl-carrier-protein] C-acyltransferase (decarboxylating), EC 2.3.1.41
   7-methyl-octanoyl-ACP + H+ + Malonyl-[acyl-carrier protein] => 9-methyl-3-oxo-decanoyl-ACP + acyl carrier protein + CO2  (cytoplasm)
   Genes: (KPNIH22_RS09710 or KPNIH22_RS11075) and KPNIH22_RS09690

59. 9-methyl-3-oxo-decanoyl-ACPNADP+ oxidoreductase, EC 1.1.1.100
   9-methyl-3-oxo-decanoyl-ACP + H+ + NADPH <=> 9-methyl-3-hydroxy-decanoyl-ACP + NADP+  (cytoplasm)
   Genes: KPNIH22_RS17670 or KPNIH22_RS09700 or KPNIH22_RS22460 or KPNIH22_RS09010 or KPNIH22_RS13685

60. 9-methyl-3-hydroxy-decanoyl-ACP hydro-lyase, EC 4.2.1.59
   9-methyl-3-hydroxy-decanoyl-ACP => 9-methyl-trans-dec-2-enoyl-ACP + H2O  (cytoplasm)

61. 9-methyl-trans-dec-2-enoyl-ACPNAD+ oxidoreductase (A-specific), EC 1.3.1.9
   9-methyl-trans-dec-2-enoyl-ACP + H+ + NADH => 9-methyl-decanoyl-ACP + NAD+  (cytoplasm)
   Genes: KPNIH22_RS10400

62. 9-methyl-decanoyl-ACPmalonyl-[acyl-carrier-protein] C-acyltransferase (decarboxylating), EC 2.3.1.41
   9-methyl-decanoyl-ACP + H+ + Malonyl-[acyl-carrier protein] => 11-methyl-3-oxo-dodecanoyl-ACP + acyl carrier protein + CO2  (cytoplasm)
   Genes: (KPNIH22_RS11075 or KPNIH22_RS09710) and KPNIH22_RS09690

63. 11-methyl-3-oxo-dodecanoyl-ACPNADP+ oxidoreductase, EC 1.1.1.100
   11-methyl-3-oxo-dodecanoyl-ACP + H+ + NADPH <=> 11-methyl-3-hydroxy-dodecanoyl-ACP + NADP+  (cytoplasm)
   Genes: KPNIH22_RS22460 or KPNIH22_RS09010 or KPNIH22_RS13685 or KPNIH22_RS17670 or KPNIH22_RS09700

64. 11-methyl-3-hydroxy-dodecanoyl-ACP hydro-lyase, EC 4.2.1.59
   11-methyl-3-hydroxy-dodecanoyl-ACP => 11-methyl-trans-dodec-2-enoyl-ACP + H2O  (cytoplasm)

65. 11-methyl-trans-dodec-2-enoyl-ACPNAD+ oxidoreductase (A-specific), EC 1.3.1.9
   11-methyl-trans-dodec-2-enoyl-ACP + H+ + NADH => 11-methyl-dodecanoyl-ACP + NAD+  (cytoplasm)
   Genes: KPNIH22_RS10400

66. 4-methyl-3-oxo-hexanoyl-ACPmalonyl-[acyl-carrier-protein] C-acyltransferase (decarboxylating), EC 2.3.1.41
   2-methylbutanoyl-ACP,2-methylbutyryl-ACP + H+ + Malonyl-[acyl-carrier protein] => 4-methyl-3-oxo-hexanoyl-ACP + acyl carrier protein + CO2  (cytoplasm)
   Genes: KPNIH22_RS09690 and (KPNIH22_RS11075 or KPNIH22_RS09710)

67. 4-methyl-3-oxo-hexanoyl-ACPNADP+ oxidoreductase, EC 1.1.1.100
   4-methyl-3-oxo-hexanoyl-ACP + H+ + NADPH <=> 4-methyl-3-hydroxy-hexanoyl-ACP + NADP+  (cytoplasm)
   Genes: KPNIH22_RS09700 or KPNIH22_RS17670 or KPNIH22_RS13685 or KPNIH22_RS09010 or KPNIH22_RS22460

68. 4-methyl-3-hydroxy-hexanoyl-ACP hydro-lyase, EC 4.2.1.59
   4-methyl-3-hydroxy-hexanoyl-ACP => 4-methyl-trans-hex-2-enoyl-ACP + H2O  (cytoplasm)

69. 4-methyl-trans-hex-2-enoyl-ACPNAD+ oxidoreductase (A-specific), EC 1.3.1.9
   4-methyl-trans-hex-2-enoyl-ACP + H+ + NADH => 4-methyl-hexanoyl-ACP + NAD+  (cytoplasm)
   Genes: KPNIH22_RS10400

70. 4-methyl-hexanoyl-ACPmalonyl-[acyl-carrier-protein] C-acyltransferase (decarboxylating), EC 2.3.1.41
   4-methyl-hexanoyl-ACP + H+ + Malonyl-[acyl-carrier protein] => 6-methyl-3-oxo-octanoyl-ACP + acyl carrier protein + CO2  (cytoplasm)
   Genes: (KPNIH22_RS11075 or KPNIH22_RS09710) and KPNIH22_RS09690

71. 6-methyl-3-oxo-octanoyl-ACPNADP+ oxidoreductase, EC 1.1.1.100
   6-methyl-3-oxo-octanoyl-ACP + H+ + NADPH <=> 6-methyl-3-hydroxy-octanoyl-ACP + NADP+  (cytoplasm)
   Genes: KPNIH22_RS22460 or KPNIH22_RS09010 or KPNIH22_RS13685 or KPNIH22_RS17670 or KPNIH22_RS09700

72. 6-methyl-3-hydroxy-octanoyl-ACP hydro-lyase, EC 4.2.1.59
   6-methyl-3-hydroxy-octanoyl-ACP => 6-methyl-trans-oct-2-enoyl-ACP + H2O  (cytoplasm)

73. 6-methyl-trans-oct-2-enoyl-ACPNAD+ oxidoreductase (A-specific), EC 1.3.1.9
   6-methyl-trans-oct-2-enoyl-ACP + H+ + NADH => 6-methyl-octanoyl-ACP + NAD+  (cytoplasm)
   Genes: KPNIH22_RS10400

74. 6-methyl-octanoyl-ACPmalonyl-[acyl-carrier-protein] C-acyltransferase (decarboxylating), EC 2.3.1.41
   6-methyl-octanoyl-ACP + H+ + Malonyl-[acyl-carrier protein] => 8-methyl-3-oxo-decanoyl-ACP + acyl carrier protein + CO2  (cytoplasm)
   Genes: (KPNIH22_RS11075 or KPNIH22_RS09710) and KPNIH22_RS09690

75. 8-methyl-3-oxo-decanoyl-ACPNADP+ oxidoreductase, EC 1.1.1.100
   8-methyl-3-oxo-decanoyl-ACP + H+ + NADPH <=> 8-methyl-3-hydroxy-decanoyl-ACP + NADP+  (cytoplasm)
   Genes: KPNIH22_RS09700 or KPNIH22_RS17670 or KPNIH22_RS13685 or KPNIH22_RS22460 or KPNIH22_RS09010

76. 8-methyl-3-hydroxy-decanoyl-ACP hydro-lyase, EC 4.2.1.59
   8-methyl-3-hydroxy-decanoyl-ACP => 8-methyl-trans-dec-2-enoyl-ACP + H2O  (cytoplasm)

77. 8-methyl-trans-dec-2-enoyl-ACPNAD+ oxidoreductase (A-specific), EC 1.3.1.9
   8-methyl-trans-dec-2-enoyl-ACP + H+ + NADH => 8-methyl-decanoyl-ACP + NAD+  (cytoplasm)
   Genes: KPNIH22_RS10400

78. 8-methyl-decanoyl-ACPmalonyl-[acyl-carrier-protein] C-acyltransferase (decarboxylating), EC 2.3.1.41
   8-methyl-decanoyl-ACP + H+ + Malonyl-[acyl-carrier protein] => 10-methyl-3-oxo-dodecanoyl-ACP + acyl carrier protein + CO2  (cytoplasm)
   Genes: (KPNIH22_RS09710 or KPNIH22_RS11075) and KPNIH22_RS09690

79. 10-methyl-3-oxo-dodecanoyl-ACPNADP+ oxidoreductase, EC 1.1.1.100
   10-methyl-3-oxo-dodecanoyl-ACP + H+ + NADPH <=> 10-methyl-3-hydroxy-dodecanoyl-ACP + NADP+  (cytoplasm)
   Genes: KPNIH22_RS09010 or KPNIH22_RS22460 or KPNIH22_RS13685 or KPNIH22_RS17670 or KPNIH22_RS09700

80. 10-methyl-3-hydroxy-dodecanoyl-ACP hydro-lyase, EC 4.2.1.59
   10-methyl-3-hydroxy-dodecanoyl-ACP => 10-methyl-trans-dodec-2-enoyl-ACP + H2O  (cytoplasm)

81. 10-methyl-trans-dodec-2-enoyl-ACPNAD+ oxidoreductase (A-specific), EC 1.3.1.9
   10-methyl-trans-dodec-2-enoyl-ACP + H+ + NADH => 10-methyl-dodecanoyl-ACP + NAD+  (cytoplasm)
   Genes: KPNIH22_RS10400

82. 4-methyl-pentanoyl-ACPmalonyl-[acyl-carrier-protein] C-acyltransferase (decarboxylating), EC 2.3.1.41
   4-methyl-pentanoyl-ACP + H+ + Malonyl-[acyl-carrier protein] => 6-methyl-3-oxo-heptanoyl-ACP + acyl carrier protein + CO2  (cytoplasm)
   Genes: (KPNIH22_RS11075 or KPNIH22_RS09710) and KPNIH22_RS09690

83. 6-methyl-3-oxo-heptanoyl-ACPNADP+ oxidoreductase, EC 1.1.1.100
   6-methyl-3-oxo-heptanoyl-ACP + H+ + NADPH <=> 6-methyl-3-hydroxy-heptanoyl-ACP + NADP+  (cytoplasm)
   Genes: KPNIH22_RS09700 or KPNIH22_RS17670 or KPNIH22_RS13685 or KPNIH22_RS22460 or KPNIH22_RS09010

84. 3-oxoacyl-[acyl-carrier-protein] synthase (n-C6:0), EC 2.3.1.41
   Butyryl-ACP (n-C4:0ACP) + H+ + Malonyl-[acyl-carrier protein] => 3-Oxohexanoyl-[acyl-carrier protein] + acyl carrier protein + CO2  (cytoplasm)
   Genes: ((KPNIH22_RS11075 or KPNIH22_RS09710) and KPNIH22_RS09690) or KPNIH22_RS27725

85. 3-oxoacyl-[acyl-carrier-protein] reductase (n-C6:0), EC 1.1.1.100
   3-Oxohexanoyl-[acyl-carrier protein] + H+ + NADPH <=> (R)-3-Hydroxyhexanoyl-[acyl-carrier protein] + NADP+  (cytoplasm)
   Genes: KPNIH22_RS09010 or KPNIH22_RS22460 or KPNIH22_RS13685 or KPNIH22_RS17670 or KPNIH22_RS09700

86. 3-hydroxyacyl-[acyl-carrier-protein] dehydratase (n-C6:0), EC 4.2.1.59
   (R)-3-Hydroxyhexanoyl-[acyl-carrier protein] => H2O + trans-Hex-2-enoyl-[acyl-carrier protein]  (cytoplasm)

87. enoyl-[acyl-carrier-protein] reductase (NADH) (n-C6:0), EC 1.3.1.9
   H+ + NADH + trans-Hex-2-enoyl-[acyl-carrier protein] => Hexanoyl-ACP (n-C6:0ACP) + NAD+  (cytoplasm)
   Genes: KPNIH22_RS10400

88. 3-oxoacyl-[acyl-carrier-protein] synthase (n-C8:0), EC 2.3.1.41
   H+ + Hexanoyl-ACP (n-C6:0ACP) + Malonyl-[acyl-carrier protein] => 3-Oxooctanoyl-[acyl-carrier protein] + acyl carrier protein + CO2  (cytoplasm)
   Genes: ((KPNIH22_RS09710 or KPNIH22_RS11075) and KPNIH22_RS09690) or KPNIH22_RS27725

89. 3-oxoacyl-[acyl-carrier-protein] reductase (n-C8:0), EC 1.1.1.100
   3-Oxooctanoyl-[acyl-carrier protein] + H+ + NADPH <=> (R)-3-Hydroxyoctanoyl-[acyl-carrier protein] + NADP+  (cytoplasm)
   Genes: KPNIH22_RS22460 or KPNIH22_RS09010 or KPNIH22_RS13685 or KPNIH22_RS17670 or KPNIH22_RS09700

90. 3-hydroxyacyl-[acyl-carrier-protein] dehydratase (n-C8:0), EC 4.2.1.59
   (R)-3-Hydroxyoctanoyl-[acyl-carrier protein] => H2O + trans-Oct-2-enoyl-[acyl-carrier protein]  (cytoplasm)

91. enoyl-[acyl-carrier-protein] reductase (NADH) (n-C8:0), EC 1.3.1.9
   H+ + NADH + trans-Oct-2-enoyl-[acyl-carrier protein] => NAD+ + Octanoyl-ACP (n-C8:0ACP)  (cytoplasm)
   Genes: KPNIH22_RS10400

92. 6-methyl-heptanoyl-ACPmalonyl-[acyl-carrier-protein] C-acyltransferase (decarboxylating), EC 2.3.1.41
   6-methyl-heptanoyl-ACP + H+ + Malonyl-[acyl-carrier protein] => 8-methyl-3-oxo-nonanoyl-ACP + acyl carrier protein + CO2  (cytoplasm)
   Genes: KPNIH22_RS09690 and (KPNIH22_RS09710 or KPNIH22_RS11075)

93. 8-methyl-3-oxo-nonanoyl-ACPNADP+ oxidoreductase, EC 1.1.1.100
   8-methyl-3-oxo-nonanoyl-ACP + H+ + NADPH <=> 8-methyl-3-hydroxy-nonanoyl-ACP + NADP+  (cytoplasm)
   Genes: KPNIH22_RS09700 or KPNIH22_RS17670 or KPNIH22_RS13685 or KPNIH22_RS09010 or KPNIH22_RS22460

94. 8-methyl-nonanoyl-ACPmalonyl-[acyl-carrier-protein] C-acyltransferase (decarboxylating), EC 2.3.1.41
   8-methyl-nonanoyl-ACP + H+ + Malonyl-[acyl-carrier protein] => 10-methyl-3-oxo-undecanoyl-ACP + acyl carrier protein + CO2  (cytoplasm)
   Genes: KPNIH22_RS09690 and (KPNIH22_RS11075 or KPNIH22_RS09710)

95. 10-methyl-3-oxo-undecanoyl-ACPNADP+ oxidoreductase, EC 1.1.1.100
   10-methyl-3-oxo-undecanoyl-ACP + H+ + NADPH <=> 10-methyl-3-hydroxy-undecanoyl-ACP + NADP+  (cytoplasm)
   Genes: KPNIH22_RS09700 or KPNIH22_RS17670 or KPNIH22_RS13685 or KPNIH22_RS22460 or KPNIH22_RS09010

96. beta-ketoacyl-ACP synthase, EC 2.3.1.41
   Acetyl-ACP + H+ + Malonyl-[acyl-carrier protein] => acyl carrier protein + Acetoacetyl-ACP + CO2  (cytoplasm)
   Genes: ((KPNIH22_RS11075 or KPNIH22_RS09710) and KPNIH22_RS09690) or KPNIH22_RS27725

97. 3-oxoacyl-[acyl-carrier-protein] reductase (n-C4:0), EC 1.1.1.100
   Acetoacetyl-ACP + H+ + NADPH <=> (3R)-3-Hydroxyacyl-[acyl-carrier protein] + NADP+  (cytoplasm)
   Genes: KPNIH22_RS13685 or KPNIH22_RS09010 or KPNIH22_RS22460 or KPNIH22_RS09700 or KPNIH22_RS17670

98. 3-hydroxyacyl-[acyl-carrier-protein] dehydratase (n-C4:0), EC 4.2.1.59
   (3R)-3-Hydroxyacyl-[acyl-carrier protein] => But-2-enoyl-[acyl-carrier protein] + H2O  (cytoplasm)

99. enoyl-[acyl-carrier-protein] reductase (NADH) (n-C4:0), EC 1.3.1.9
   But-2-enoyl-[acyl-carrier protein] + H+ + NADH => Butyryl-ACP (n-C4:0ACP) + NAD+  (cytoplasm)
   Genes: KPNIH22_RS10400

100. 12-methyl-trans-tridec-2-enoyl-ACPNAD+ oxidoreductase (A-specific), EC 1.3.1.9
   12-methyl-trans-tridec-2-enoyl-ACP + H+ + NADH => 12-methyl-tridecanoyl-ACP + NAD+  (cytoplasm)
   Genes: KPNIH22_RS10400

101. 14-methyl-trans-pentadec-2-enoyl-ACPNAD+ oxidoreductase (A-specific), EC 1.3.1.9
   14-methyl-trans-pentadec-2-enoyl-ACP + H+ + NADH => 14-methyl-pentadecanoyl-ACP + NAD+  (cytoplasm)
   Genes: KPNIH22_RS10400

102. enoyl-[acyl-carrier-protein] reductase (NADH) (n-C16:0), EC 1.3.1.9
   H+ + NADH + trans-Hexadec-2-enoyl-[acyl-carrier protein] => NAD+ + Palmitoyl-ACP (n-C16:0ACP)  (cytoplasm)
   Genes: KPNIH22_RS10400

103. 4-methyl-trans-pent-2-enoyl-ACPNAD+ oxidoreductase (A-specific), EC 1.3.1.9
   4-methyl-trans-pent-2-enoyl-ACP + H+ + NADH => 4-methyl-pentanoyl-ACP + NAD+  (cytoplasm)
   Genes: KPNIH22_RS10400

104. 6-methyl-trans-hept-2-enoyl-ACPNAD+ oxidoreductase (A-specific), EC 1.3.1.9
   6-methyl-trans-hept-2-enoyl-ACP + H+ + NADH => 6-methyl-heptanoyl-ACP + NAD+  (cytoplasm)
   Genes: KPNIH22_RS10400

105. 8-methyl-trans-non-2-enoyl-ACPNAD+ oxidoreductase (A-specific), EC 1.3.1.9
   8-methyl-trans-non-2-enoyl-ACP + H+ + NADH => 8-methyl-nonanoyl-ACP + NAD+  (cytoplasm)
   Genes: KPNIH22_RS10400

106. 3-hydroxyacyl-CoA dehydratase (3-hydroxyisobutyryl-CoA), EC 4.2.1.17
   2-Methylprop-2-enoyl-CoA + H2O => (S)-3-Hydroxyisobutyryl-CoA  (cytoplasm)
   Genes: KPNIH22_RS08145 or KPNIH22_RS27775

107. 2-Methylprop-2-enoyl-CoA (2-Methylbut-2-enoyl-CoA), EC 4.2.1.17
   2-methylcrotonoyl-CoA(4-) + H2O <=> (2S,3S)-3-hydroxy-2-methylbutanoyl-CoA(4-)  (cytoplasm)
   Genes: KPNIH22_RS27775 or KPNIH22_RS08145

108. 3-hydroxyacyl-CoA dehydrogenase (2-Methylacetoacetyl-CoA), EC 1.1.1.35
   (2S,3S)-3-hydroxy-2-methylbutanoyl-CoA(4-) + NAD+ <=> 2-methylacetoacetyl-CoA(4-) + H+ + NADH  (cytoplasm)
   Genes: (unknown gene and (WP_071526697.1 or KPNIH22_RS08145 or KPNIH22_RS14380 or KPNIH22_RS27775)) or KPNIH22_RS27775 or KPNIH22_RS08145 or KPNIH22_RS14380 or WP_071526697.1

109. Fatty-Acid- Coenzyme A Ligase (Tetradecanoate), EC 6.2.1.3
   ATP + CoA + tetradecanoate (n-C14:0) => AMP + Diphosphate + Tetradecanoyl-CoA (n-C14:0CoA)  (cytoplasm)
   Genes: WP_002910904.1 or KPNIH22_RS21775 or WP_004150815.1

110. acyl-CoA dehydrogenase (tetradecanoyl-CoA), EC 1.3.3.6, 1.3.8.7, 1.3.8.8
   FAD + Tetradecanoyl-CoA (n-C14:0CoA) <=> FADH2 + trans-Tetradec-2-enoyl-CoA  (cytoplasm)
   Genes: KPNIH22_RS23795 or WP_004151338.1 or KPNIH22_RS23785

111. 3-hydroxyacyl-CoA dehydratase (3-hydroxytetradecanoyl-CoA), EC 4.2.1.17
   (S)-3-Hydroxytetradecanoyl-CoA <=> H2O + trans-Tetradec-2-enoyl-CoA  (cytoplasm)
   Genes: KPNIH22_RS27775 or KPNIH22_RS08145

112. C160 Fatty Acid Activation, EC 6.2.1.3
   ATP + CoA + Hexadecanoate (n-C16:0) => AMP + Palmitoyl-CoA (n-C16:0CoA) + Diphosphate  (cytoplasm)
   Genes: WP_002910904.1 or KPNIH22_RS21775 or WP_004150815.1

113. acyl-CoA dehydrogenase (hexadecanoyl-CoA), EC 1.3.3.6, 1.3.8.7, 1.3.8.8
   FAD + Palmitoyl-CoA (n-C16:0CoA) <=> FADH2 + trans-Hexadec-2-enoyl-CoA  (cytoplasm)
   Genes: WP_004151338.1 or KPNIH22_RS23785 or KPNIH22_RS23795

114. 3-hydroxyacyl-CoA dehydratase (3-hydroxyhexadecanoyl-CoA), EC 4.2.1.17
   (S)-3-Hydroxyhexadecanoyl-CoA <=> H2O + trans-Hexadec-2-enoyl-CoA  (cytoplasm)
   Genes: KPNIH22_RS27775 or KPNIH22_RS08145

115. Fatty-Acid- Coenzyme A Ligase (Hexadecenoate)
   ATP + CoA + Hexadecenoate (n-C16:1) <=> AMP + Hexadecenoyl-CoA (n-C16:1CoA) + Diphosphate  (cytoplasm)
   Genes: KPNIH22_RS21775 or WP_004150815.1 or WP_002910904.1

116. C180 Fatty Acid Activation, EC 6.2.1.3
   ATP + CoA + octadecanoate (n-C18:0) => AMP + Diphosphate + Stearoyl-CoA (n-C18:0CoA)  (cytoplasm)
   Genes: WP_002910904.1 or WP_004150815.1 or KPNIH22_RS21775

117. C181 Fatty Acid Activation, EC 6.2.1.3
   ATP + CoA + octadecenoate (n-C18:1) => AMP + Octadecenoyl-CoA (n-C18:1CoA) + Diphosphate  (cytoplasm)
   Genes: WP_004150815.1 or KPNIH22_RS21775 or WP_002910904.1

118. fatty-acid--CoA ligase (ANTEISO15), EC 6.2.1.3
   ATP + CoA + Fatty acid (Anteiso-C15:0) <=> fa4coa,Anteiso-C15:0 CoA Anteisopentadecanoyl-CoA + AMP + Diphosphate  (cytoplasm)
   Genes: WP_004150815.1 or KPNIH22_RS21775 or WP_002910904.1

119. fatty-acid--CoA ligase (ANTEISO17), EC 6.2.1.3
   ATP + CoA + Fatty acid (Anteiso-C17:0) <=> fa12coa,Anteiso-C17:0 CoA Anteisoheptadecanoyl-CoA + AMP + Diphosphate  (cytoplasm)
   Genes: KPNIH22_RS21775 or WP_004150815.1 or WP_002910904.1

120. fatty-acid--CoA ligase (ISO14), EC 6.2.1.3
   ATP + CoA + Fatty acid (Iso-C14:0) <=> AMP + fa1coa,Iso-C14:0 CoA Isotetradecanoyl-CoA + Diphosphate  (cytoplasm)
   Genes: WP_004150815.1 or KPNIH22_RS21775 or WP_002910904.1

121. fatty-acid--CoA ligase (ISO15), EC 6.2.1.3
   ATP + CoA + Fatty acid (Iso-C15:0) <=> AMP + fa3coa,Iso-C15:0 CoA Isopentadecanoyl-CoA + Diphosphate  (cytoplasm)
   Genes: WP_002910904.1 or WP_004150815.1 or KPNIH22_RS21775

122. fatty-acid--CoA ligase (ISO16), EC 6.2.1.3
   ATP + CoA + Fatty acid (iso-C16:0) <=> AMP + fa6coa,Iso-C16:0 CoA Isohexadecanoyl-CoA + Diphosphate  (cytoplasm)
   Genes: KPNIH22_RS21775 or WP_004150815.1 or WP_002910904.1

123. fatty-acid--CoA ligase (ISO17), EC 6.2.1.3
   ATP + CoA + Fatty acid (Iso-C17:0) <=> AMP + fa11coa, Iso-C17:0 CoA Isoheptadecanoyl-CoA + Diphosphate  (cytoplasm)
   Genes: WP_004150815.1 or KPNIH22_RS21775 or WP_002910904.1

124. 3-hydroxyacyl-CoA dehydrogenase (acetoacetyl-CoA), EC 1.1.1.35
   Acetoacetyl-CoA + H+ + NADH <=> (S)-3-hydroxybutanoyl-CoA(4-) + NAD+  (cytoplasm)
   Genes: ((KPNIH22_RS14380 or KPNIH22_RS08145 or KPNIH22_RS27775 or WP_071526697.1) and unknown gene) or KPNIH22_RS08145 or KPNIH22_RS14380 or KPNIH22_RS27775 or WP_071526697.1

125. 3-hydroxyacyl-CoA dehydratase (3-hydroxybutanoyl-CoA), EC 4.2.1.17
   (S)-3-hydroxybutanoyl-CoA(4-) <=> crotonoyl-CoA(4-) + H2O  (cytoplasm)
   Genes: KPNIH22_RS27775 or KPNIH22_RS08145

126. 3-hydroxyacyl-CoA dehydrogenase (3-oxohexanoyl-CoA), EC 1.1.1.35
   3-Oxohexanoyl-CoA + H+ + NADH <=> (S)-3-Hydroxyhexanoyl-CoA + NAD+  (cytoplasm)
   Genes: ((KPNIH22_RS08145 or KPNIH22_RS14380 or KPNIH22_RS27775 or WP_071526697.1) and unknown gene) or WP_071526697.1 or KPNIH22_RS08145 or KPNIH22_RS14380 or KPNIH22_RS27775

127. 3-hydroxyacyl-CoA dehydrogenase (3-oxooctanoyl-CoA), EC 1.1.1.35
   3-Oxooctanoyl-CoA + H+ + NADH <=> (S)-3-Hydroxyoctanoyl-CoA + NAD+  (cytoplasm)
   Genes: ((WP_071526697.1 or KPNIH22_RS08145 or KPNIH22_RS14380 or KPNIH22_RS27775) and unknown gene) or WP_071526697.1 or KPNIH22_RS27775 or KPNIH22_RS08145 or KPNIH22_RS14380

128. 3-hydroxyacyl-CoA dehydrogenase (3-oxodecanoyl-CoA), EC 1.1.1.35
   3-Oxodecanoyl-CoA + H+ + NADH <=> (S)-3-Hydroxydecanoyl-CoA + NAD+  (cytoplasm)
   Genes: ((KPNIH22_RS08145 or KPNIH22_RS27775 or KPNIH22_RS14380 or WP_071526697.1) and unknown gene) or WP_071526697.1 or KPNIH22_RS27775 or KPNIH22_RS08145 or KPNIH22_RS14380

129. 3-hydroxyacyl-CoA dehydrogenase (3-oxododecanoyl-CoA), EC 1.1.1.35
   3-Oxododecanoyl-CoA + H+ + NADH <=> (S)-3-Hydroxydodecanoyl-CoA + NAD+  (cytoplasm)
   Genes: (unknown gene and (KPNIH22_RS27775 or KPNIH22_RS08145 or KPNIH22_RS14380 or WP_071526697.1)) or WP_071526697.1 or KPNIH22_RS14380 or KPNIH22_RS08145 or KPNIH22_RS27775

130. 3-hydroxyacyl-CoA dehydrogenase (3-oxotetradecanoyl-CoA), EC 1.1.1.35
   3-Oxotetradecanoyl-CoA + H+ + NADH <=> (S)-3-Hydroxytetradecanoyl-CoA + NAD+  (cytoplasm)
   Genes: (unknown gene and (WP_071526697.1 or KPNIH22_RS08145 or KPNIH22_RS14380 or KPNIH22_RS27775)) or KPNIH22_RS08145 or KPNIH22_RS27775 or KPNIH22_RS14380 or WP_071526697.1

131. 3-hydroxyacyl-CoA dehydrogenase (3-oxohexadecanoyl-CoA), EC 1.1.1.35
   3-oxopalmitoyl-CoA(4-) + H+ + NADH <=> (S)-3-Hydroxyhexadecanoyl-CoA + NAD+  (cytoplasm)
   Genes: ((KPNIH22_RS08145 or KPNIH22_RS27775 or KPNIH22_RS14380 or WP_071526697.1) and unknown gene) or WP_071526697.1 or KPNIH22_RS14380 or KPNIH22_RS08145 or KPNIH22_RS27775

132. 3-hydroxyadipyl-CoA dehydrogenase (NADH), EC 1.1.1.35
   (3S)-3-Hydroxyadipyl-CoA + NAD+ => H+ + NADH + 3-Oxoadipyl-CoA  (cytoplasm)
   Genes: (unknown gene and (WP_071526697.1 or KPNIH22_RS08145 or KPNIH22_RS27775 or KPNIH22_RS14380)) or KPNIH22_RS08145 or KPNIH22_RS14380 or KPNIH22_RS27775 or WP_071526697.1

133. Palmitoyl Coenzyme A Hydrolase
   docosanoylcoa + H2O <=> CoA + Behenic acid + H+  (cytoplasm)
   Genes: KPNIH22_RS27125 or WP_004151123.1

134. Palmitoyl Coenzyme A Hydrolase, EC 3.1.2.2
   H2O + tetracosanoyl-CoA (n-C24:0CoA) <=> CoA + H+ + lignocerate  (cytoplasm)
   Genes: KPNIH22_RS27125 or WP_004151123.1

135. RE3237
   H2O + nervonyl coenzyme A <=> CoA + H+ + nervonate  (cytoplasm)
   Genes: KPNIH22_RS27125 or WP_004151123.1

136. RE3238
   11-cis-eicosenoyl-CoA + H2O <=> Eicosenoic acid + CoA + H+  (cytoplasm)
   Genes: WP_004151123.1 or KPNIH22_RS27125

137. RE3239
   cis-13-docosenoyl-CoA + H2O <=> CoA + docosenoic acid (C22:1) + H+  (cytoplasm)
   Genes: WP_004151123.1 or KPNIH22_RS27125

Genes: KPNIH22_RS09010, KPNIH22_RS22460, KPNIH22_RS13685, KPNIH22_RS17670, KPNIH22_RS09700, KPNIH22_RS09710, KPNIH22_RS11075, KPNIH22_RS09690, KPNIH22_RS27725, KPNIH22_RS23795, KPNIH22_RS23785, WP_004151338.1, KPNIH22_RS10400, KPNIH22_RS27775, KPNIH22_RS08145, WP_002910904.1, KPNIH22_RS21775, WP_004150815.1, KPNIH22_RS14380, WP_071526697.1, KPNIH22_RS27125, WP_004151123.1

Subsystem: Fatty acid synthesis